Glutamate metabolism in Clostridium acetobutylicum ATCC 824
Subsystem of Clostridium acetobutylicum ATCC 824 (jmcamza/biotech-strains-gems), a genome-scale metabolic model of Clostridium acetobutylicum ATCC 824. It holds 3 reactions and 4 genes.
The model file names no subsystems; reactions are grouped by the subsystem or pathway that their identifiers have in BiGG, VMH, KEGG or MetaCyc, so a group may be only a fragment of its pathway.

reaction | equation | compartment | EC | gene rule | PMID
Glutamine synthetase | ATP + L-Glutamate + Ammonium => ADP + L-Glutamine + H+ + Phosphate | cytosol | 6.3.1.2 | NP_349265.1 | -
Glutamate synthase (NADPH) | 2-Oxoglutarate + L-Glutamine + H+ + NADPH => 2 L-Glutamate + NADP+ | cytosol | 1.4.1.13 | NP_348299.1 and NP_348300.1 | -
Glutamate dehydrogenase (NADP) | L-Glutamate + H2O + NADP+ <=> 2-Oxoglutarate + H+ + NADPH + Ammonium | cytosol | 1.4.1.4 | NP_347373.1 | -